Pelethenecus_faecipullorum_corn_gapFilled_adapted (ParkinsonLab/Chicken_microbiome): glycogen biosynthesis I (from ADP-D-Glucose)
Organism: an organism or community that the file does not name
10 reactions and 5 genes.

reaction | equation | compartment | EC | gene rule | PMID
ATP:alpha-D-glucose-1-phosphate adenylyltransferase | ATP + Glucose-1-phosphate <-> PPi + ADPglucose | cytosol | 2.7.7.27 | k141_76_5845_6897 | -
glycogen synthase (ADPGlc) | ADPglucose + glycogen(n-1) -> ADP + Glycogen | cytosol | 2.4.1.21 | k141_76_4409_5818 | -
1,4-alpha-glucan branching enzyme | Amylose <-> Glycogen | cytosol | 2.4.1.18 | k141_88_25379_23481 | -
alpha-D-Glucose 1-phosphate 1,6-phosphomutase | Glucose-1-phosphate <-> D-glucose-6-phosphate | cytosol | 5.4.2.2, 2.7.5.1 | k141_82_8985_10463 | -
D-Ribose 1,5-phosphomutase | Ribose 1-phosphate <-> ribose-5-phosphate | cytosol | 5.4.2.7, 2.7.5.6 | k141_122_31237_32406 or k141_82_8985_10463 | -
alpha-D-Hexose 1-phosphate 1,6-phosphomutase | alpha-D-Hexose 1-phosphate <-> alpha-D-Hexose 6-phosphate | cytosol | 5.4.2.2, 2.7.5.1 | k141_82_8985_10463 | -
1,4-alpha-glucan branching enzyme (glycogen -> bglycogen) | branching glycogen -> Glycogen | cytosol | 2.4.1.18 | k141_88_25379_23481 | -
alpha-D-glucose 1,6-phosphomutase | Glucose-1-phosphate <-> beta-D-Glucose 6-phosphate | cytosol | 5.4.2.2, 2.7.5.1 | k141_82_8985_10463 | -
D-Ribose 1,5-phosphomutase | Ribose 1-phosphate <-> alpha-D-Ribose 5-phosphate | cytosol | 5.4.2.7, 2.7.5.6 | k141_122_31237_32406 or k141_82_8985_10463 | -
rxn90051_c0 | H2O + 4 ATP + 4 Glucose-1-phosphate -> 4 ADP + 4 PPi + glycogen(n-1) | cytosol | 2.4.1.21 | k141_76_4409_5818 | -